One subsystem of Nostoc_sp__PCC_7120_net_KBase_model (jackmeersman/ComputationalBiologyResearch), a genome-scale metabolic model of Nostoc sp. PCC 7120 = FACHB-418: 7 reactions and 13 genes.
The model file names no subsystems; reactions are grouped by the subsystem or pathway that their identifiers have in BiGG, VMH, KEGG or MetaCyc, so a group may be only a fragment of its pathway.

- NADH + O2 + H+ + (E)-Cinnamate => NAD + cis-3-(3-Carboxyethenyl)-3,5-cyclohexadiene-1,2-diol in the cytosol_0. trans-Cinnamate,NADH:oxygen oxidoreductase (2,3-hydroxylating) (EC 1.14.12.19), encoded by kb|g.74.peg.4753 or kb|g.74.peg.626 or kb|g.74.peg.5049 or kb|g.74.peg.6076 or kb|g.74.peg.1611 or kb|g.74.peg.267.
- NADH + O2 + H+ + Phenylpropanoate => NAD + cis-3-(3-carboxyethyl)-3,5-cyclohexadiene-1,2-diol in the cytosol_0. 3-phenylpropanoate,NADH:oxygen oxidoreductase (2,3-hydroxylating) (EC 1.14.12.19), encoded by kb|g.74.peg.5049 or kb|g.74.peg.4753 or kb|g.74.peg.626 or kb|g.74.peg.267 or kb|g.74.peg.6076 or kb|g.74.peg.1611.
- H2O + 2-Hydroxy-6-oxonona-2,4-diene-1,9-dioate => Succinate + H+ + Oxopent-4-enoate in the cytosol_0. 2 Hydroxy 6 oxonona 2 4 diene 1 9 dioate succinylhydrolase (EC 3.7.1.-, 3.7.1.14), encoded by kb|g.74.peg.6056.
- L-Phenylalanine + H+ => CO2 + Phenethylamine in the cytosol_0. L phenylalanine carboxy lyase phenylethylamine forming (EC 4.1.1.28, 4.1.1.53), encoded by kb|g.74.peg.5231 or kb|g.74.peg.3038 or kb|g.74.peg.103.
- H2O + 2-Hydroxy-6-ketononatrienedioate => H+ + Fumarate + Oxopent-4-enoate in the cytosol_0. 2-hydroxy-6-ketononotrienedioate hydrolase (EC 3.7.1.-, 3.7.1.14), encoded by kb|g.74.peg.6056.
- 2-Oxoglutarate + L-Phenylalanine <=> L-Glutamate + Phenylpyruvate in the cytosol_0. L-Phenylalanine:2-oxoglutarate aminotransferase (EC 2.6.1.1, 2.6.1.5, 2.6.1.57), encoded by kb|g.74.peg.1599 or kb|g.74.peg.5057.
- O2 + Phenylpyruvate => CO2 + 2-Hydroxyphenylacetate in the cytosol_0. Phenylpyruvate:oxygen oxidoreductase (hydroxylating,decarboxylating) (EC 1.13.11.27), encoded by ((kb|g.74.peg.385)) or ((kb|g.74.peg.385)).

Subsystem: Phenylalanine metabolism